One subsystem of Thermotoga maritima MSB8 (matthiaskoenig/cy3sbml), a genome-scale metabolic model of Thermotoga maritima MSB8: 11 reactions.
The model file names no subsystems; reactions are grouped by the subsystem or pathway that their identifiers have in BiGG, VMH, KEGG or MetaCyc, so a group may be only a fragment of its pathway.

reaction | equation | compartment | EC | gene rule | PMID
R alkaline - phosphatase-Dihydroneopterin | 3 H2O + 2-Amino-4-hydroxy-6-(erythro-1,2,3-trihydroxypropyl)dihydropteridine triphosphate => 3 Phosphate + 2 H+ + Dihydroneopterin | cytosol | 3.1.3.1 | - | -
Formimidoyltransferase cyclodeaminase reversible | 2 H+ + 5-Formiminotetrahydrofolate <=> 5,10-Methenyltetrahydrofolate + Ammonium | cytosol | 4.3.1.4 | - | -
methenyltetrahydrofolate cyclohydrolase | H2O + 5,10-Methenyltetrahydrofolate <=> H+ + 10-Formyltetrahydrofolate | cytosol | 1.5.1.15, 3.5.4.9 | - | -
formate-tetrahydrofolate ligase | Formate + ATP + 5,6,7,8-Tetrahydrofolate <=> Phosphate + ADP + 10-Formyltetrahydrofolate | cytosol | 6.3.4.3 | - | -
methylenetetrahydrofolate dehydrogenase (NADP) | 5,10-Methylenetetrahydrofolate + NADP+ <=> NADPH + 5,10-Methenyltetrahydrofolate | cytosol | 1.5.1.5 | - | -
formimidoyltransferase cyclodeaminase | L-Glutamate + 5-Formiminotetrahydrofolate <=> H+ + N-Formimidoyl-L-glutamate + 5,6,7,8-Tetrahydrofolate | cytosol | - | - | -
folylpolyglutamate synthetase TM | 4 L-Glutamate + 4 ATP + 5,6,7,8-Tetrahydrofolate <=> 4 ADP + 4 H+ + M Tetrahydrofolyl Glu - 2-C24H27N8O9 + 4 Phosphate | cytosol | 6.3.2.17 | - | -
5-Formyltetrahydrofolate | L-Glutamate + H+ + 5-Formyltetrahydrofolate => N-Formyl-L-glutamate + 5,6,7,8-Tetrahydrofolate | cytosol | 2.1.2.5 | - | -
2-amino-4-hydroxy-6-hydroxymethyldihydropteridine diphosphokinase | ATP + M 2 Amino 4 hydroxy 6 hydroxymethyl 7 8 dihydropteridine - => M 2 Amino 4 hydroxy 6 hydroxymethyl 7 8 dihydropteridine diphosphate - + H+ + AMP | cytosol | - | - | -
Dihydropteroate synthase | M 2 Amino 4 hydroxy 6 hydroxymethyl 7 8 dihydropteridine diphosphate - + 4-Aminobenzoate => Diphosphate + Dihydropteroate | cytosol | 2.5.1.15 | - | -
5,10-methylenetetrahydrofolate reductase (NADH) | 5,10-Methylenetetrahydrofolate + 2 H+ + NADH <=> 5-Methyltetrahydrofolate + NAD+ | cytosol | 1.5.1.20 | - | -

Subsystem: Folate Metabolism